One subsystem of TBhypo3765 (celawson87/reverseEcology), a genome-scale metabolic model of an organism or community that the file does not name: 3 reactions and 14 genes.
The model file names no subsystems; reactions are grouped by the subsystem or pathway that their identifiers have in BiGG, VMH, KEGG or MetaCyc, so a group may be only a fragment of its pathway.

reaction | equation | compartment | EC | gene rule | PMID
(S)-3-Hydroxybutanoyl-CoA:NAD+ oxidoreductase | NAD + (S)-3-Hydroxybutyryl-CoA ⇌ NADH + H+ + Acetoacetyl-CoA | cytosol | 1.1.1.211, 1.1.1.35 | TBhypo3765_CDS_2198 and TBhypo3765_CDS_2198 | -
Acetyl-CoA:acetyl-CoA C-acetyltransferase | 2 Acetyl-CoA ⇌ CoA + Acetoacetyl-CoA | cytosol | 2.3.1.9 | (TBhypo3765_CDS_2522 or TBhypo3765_CDS_2190 or TBhypo3765_CDS_2542 or TBhypo3765_CDS_2621) or (TBhypo3765_CDS_2522 or TBhypo3765_CDS_2190 or TBhypo3765_CDS_2542 or TBhypo3765_CDS_2621) | -
(S)-3-Hydroxybutanoyl-CoA hydro-lyase | (S)-3-Hydroxybutyryl-CoA ⇌ H2O + Crotonyl-CoA | cytosol | 4.2.1.-, 4.2.1.17, 4.2.1.55 | TBhypo3765_CDS_2300 or TBhypo3765_CDS_1953 or TBhypo3765_CDS_2559 or TBhypo3765_CDS_1846 or TBhypo3765_CDS_2577 or TBhypo3765_CDS_2248 or TBhypo3765_CDS_2275 or TBhypo3765_CDS_1390 or TBhypo3765_CDS_1723 | -

Genes: TBhypo3765_CDS_2198, TBhypo3765_CDS_2300, TBhypo3765_CDS_1953, TBhypo3765_CDS_2559, TBhypo3765_CDS_1846, TBhypo3765_CDS_2577, TBhypo3765_CDS_2248, TBhypo3765_CDS_2275, TBhypo3765_CDS_1390, TBhypo3765_CDS_1723, TBhypo3765_CDS_2522, TBhypo3765_CDS_2190, TBhypo3765_CDS_2542, TBhypo3765_CDS_2621

Subsystem: Fatty Acid Degradation